AGORA2 Acinetobacter sp WC 323: Lipopolysaccharide biosynthesis
Organism: Acinetobacter sp WC 323
30 reactions and 13 genes.

reaction | equation | compartment | EC | gene rule | PMID
3-deoxy-D-manno-octulosonic-acid 8-phosphate synthease, reversible | D-Arabinose 5-phosphate + H2O + Phosphoenolpyruvate ⇌ 3-Deoxy-D-manno-octulosonate 8-phosphate + phosphate | cytosol | 2.5.1.55 | ACINWC323_RS08145 | -
3-deoxy-manno-octulosonate-8-phosphatase | H2O + 3-Deoxy-D-manno-octulosonate 8-phosphate → 3-Deoxy-D-manno-2-octulosonate + phosphate | cytosol | 3.1.3.45 | ACINWC323_RS10450 | -
3-deoxy-manno-octulosonate cytidylyltransferase | CTP + 3-Deoxy-D-manno-2-octulosonate → CMP-3-deoxy-D-manno-octulosonate + Diphosphate | cytosol | 2.7.7.38 | ACINWC323_RS07705 | -
3-deoxy-D-manno-octulosonic acid transferase | CMP-3-deoxy-D-manno-octulosonate + KDO-lipid IV(A) ⇌ CMP + H+ + KDO(2)-lipid IV(A) | cytosol | 2.4.99.13 | ACINWC323_RS13605 | -
Endotoxin Synthesis (lauroyl transferase) | Dodecanoyl-ACP (n-C12:0ACP) + KDO(2)-lipid IV(A) → acyl carrier protein + KDO(2)-lipid IV(A) with laurate | cytosol | 2.3.1.- | ACINWC323_RS09320 or ACINWC323_RS03950 or ACINWC323_RS05500 or ACINWC323_RS08325 | -
Endotoxin Synthesis (myristoyl transferase) | KDO(2)-lipid IV(A) with laurate + Myristoyl-ACP (n-C14:0ACP) → acyl carrier protein + KDO(2)-lipid (A) | cytosol | 2.3.1.- | - | -
heptosyltransferase I (LPS core synthesis) | ADP-L-glycero-D-manno-heptose + KDO(2)-lipid (A) → ADP + H+ + heptosyl-kdo2-lipidA | cytosol | 2.4.1.- | - | -
heptosyltransferase II (LPS core synthesis) | ADP-L-glycero-D-manno-heptose + heptosyl-kdo2-lipidA → ADP + H+ + heptosyl-heptosyl-kdo2-lipidA | cytosol | 2.4.1.- | - | -
LPS heptose kinase I (LPS core synthesis) | ATP + heptosyl-heptosyl-kdo2-lipidA → ADP + H+ + phospho-heptosyl-heptosyl-kdo2-lipidA | cytosol | 2.7.1.166 | - | -
heptosyltransferase III (LPS core synthesis) | ADP-L-glycero-D-manno-heptose + phospho-heptosyl-heptosyl-kdo2-lipidA → ADP + H+ + heptosyl-phospho-heptosyl-heptosyl-kdo2-lipidA | cytosol | 2.4.1.- | - | -
LPS heptose kinase II (LPS core synthesis) | ATP + heptosyl-phospho-heptosyl-heptosyl-kdo2-lipidA → ADP + H+ + phospho-heptosyl-phospho-heptosyl-heptosyl-kdo2-lipidA | cytosol | 2.7.1.167 | - | -
3-deoxy-D-manno-octulosonic acid transferase III (LPS core biosynthesis) | CMP-3-deoxy-D-manno-octulosonate + phospho-heptosyl-phospho-heptosyl-heptosyl-kdo2-lipidA → CMP + H+ + kdo-phospho-heptosyl-phospho-heptosyl-heptosyl-kdo2-lipidA | cytosol | 2.4.99.12 | - | -
rhamnosyltransferase I (LPS core biosynthesis) | dTDP-L-rhamnose + kdo-phospho-heptosyl-phospho-heptosyl-heptosyl-kdo2-lipidA → dTDP + H+ + inner core oligosaccharide lipid A (E coli) | cytosol | 2.4.1.- | - | -
glucosyltransferase I (LPS core synthesis) | inner core oligosaccharide lipid A (E coli) + UDPglucose → glucosyl-inner core oligosaccharide lipid A + H+ + UDP | cytosol | 2.4.1.- | - | -
galactosyltransferase I (LPS core synthesis) | glucosyl-inner core oligosaccharide lipid A + UDPglucose → galactosyl-glucosyl-inner core oligosaccharide lipid A + H+ + UDP | cytosol | 2.4.1.- | - | -
glucosyltransferase II (LPS core synthesis) | galactosyl-glucosyl-inner core oligosaccharide lipid A + UDPglucose → glucosyl-galactosyl-glucosyl-inner core oligosaccharide lipid A + H+ + UDP | cytosol | 2.4.1.- | - | -
glucosyltransferase III (LPS core synthesis) | glucosyl-galactosyl-glucosyl-inner core oligosaccharide lipid A + UDPglucose → glucosyl-glucosyl-galactosyl-glucosyl-inner core oligosaccharide lipid A + H+ + UDP | cytosol | 2.4.1.- | - | -
heptosyltransferase IV (LPS core synthesis) | ADP-L-glycero-D-manno-heptose + glucosyl-glucosyl-galactosyl-glucosyl-inner core oligosaccharide lipid A → ADP + core oligosaccharide lipid A + H+ | cytosol | 2.4.1.56 | - | -
3-deoxy-D-manno-octulosonic acid transferase | CMP-3-deoxy-D-manno-octulosonate + 2,3,23-Tetrakis(beta-hydroxymyristoyl)-D-glucosaminyl-1,6-beta-D-glucosamine 1,4-bisphosphate → CMP + H+ + KDO-lipid IV(A) | cytosol | 2.4.99.12 | ACINWC323_RS13605 | -
sedoheptulose 7-phosphate isomerase (reversible) | Sedoheptulose 7-phosphate ⇌ D-Glycero-D-manno-heptose 7-phosphate | cytosol | 5.3.1.- | - | -
D-glycero-D-manno-heptose 7-phosphate kinase | ATP + D-Glycero-D-manno-heptose 7-phosphate → ADP + D-Glycero-D-manno-heptose 1,7-bisphosphate + H+ | cytosol | 2.7.1.167, 2.7.7.70 | - | -
D-glycero-D-manno-heptose 1,7-bisphosphate phosphatase | D-Glycero-D-manno-heptose 1,7-bisphosphate + H2O → D-Glycero-D-manno-heptose 1-phosphate + phosphate | cytosol | 3.1.3.82, 3.1.3.83 | - | -
D-glycero-D-manno-hepose 1-phosphate adenyltransferase | ATP + D-Glycero-D-manno-heptose 1-phosphate + H+ → ADP-D-glycero-D-manno-heptose + Diphosphate | cytosol | 2.7.1.167, 2.7.7.70 | - | -
ADP-D-glycero-D-manno-heptose epimerase | ADP-D-glycero-D-manno-heptose → ADP-L-glycero-D-manno-heptose | cytosol | 5.1.3.20 | - | -
dTDP-4-dehydrorhamnose reductase, reversible | dTDP-4-dehydro-6-deoxy-L-mannose(2-) + H+ + NADPH ⇌ dTDP-L-rhamnose + NADP+ | cytosol | 1.1.1.133 | - | -
UDP-3-O-acetylglucosamine deacetylase | H2O + UDP-3-O-(3-hydroxytetradecanoyl)-N-acetylglucosamine → Acetate + UDP-3-O-(3-hydroxytetradecanoyl)-D-glucosamine | cytosol | 3.5.1.108 | ACINWC323_RS13690 | -
UDP-3-O-(3-hydroxymyristoyl)glucosamine acyltransferase | (R)-3-Hydroxytetradecanoyl-[acyl-carrier protein] + UDP-3-O-(3-hydroxytetradecanoyl)-D-glucosamine → acyl carrier protein + H+ + UDP-2,3-bis(3-hydroxytetradecanoyl)glucosamine | cytosol | 2.3.1.191 | ACINWC323_RS01725 | -
Lipid A disaccaride synthase | 2,3-Bis(3-hydroxytetradecanoyl)-beta-D-glucosaminyl 1-phosphate + UDP-2,3-bis(3-hydroxytetradecanoyl)glucosamine → H+ + Lipid A Disaccharide + UDP | cytosol | 2.4.1.182 | ACINWC323_RS01445 | -
Tetraacyldisaccharide 4kinase | ATP + Lipid A Disaccharide → ADP + H+ + 2,3,23-Tetrakis(beta-hydroxymyristoyl)-D-glucosaminyl-1,6-beta-D-glucosamine 1,4-bisphosphate | cytosol | 2.7.1.130 | ACINWC323_RS07700 | -
UDP-sugar hydrolase | H2O + UDP-2,3-bis(3-hydroxytetradecanoyl)glucosamine → 2 H+ + 2,3-Bis(3-hydroxytetradecanoyl)-beta-D-glucosaminyl 1-phosphate + UMP | cytosol | 3.6.1.45 | ACINWC323_RS04630 | -

Genes: ACINWC323_RS13605, ACINWC323_RS09320, ACINWC323_RS03950, ACINWC323_RS05500, ACINWC323_RS08325, ACINWC323_RS07705, ACINWC323_RS10450, ACINWC323_RS08145, ACINWC323_RS01445, ACINWC323_RS07700, ACINWC323_RS01725, ACINWC323_RS13690, ACINWC323_RS04630